E. coli iJR904 (bioasp/meneco-pp): Anaplerotic Reactions
Organism: an organism or community that the file does not name
6 reactions.
The model file names no subsystems; reactions are grouped by the subsystem or pathway that their identifiers have in BiGG, VMH, KEGG or MetaCyc, so a group may be only a fragment of its pathway.

- Acetyl-CoA + Glyoxylate + H2O => H+ + mal-L + CoA in the cytosol. Malate synthase (EC 2.3.3.9), no gene assigned.
- mal-L + NAD+ => Pyruvate + CO2 + NADH in the cytosol. Malic enzyme (NAD) (EC 1.1.1.38, 1.1.1.39), no gene assigned.
- mal-L + NADP+ => Pyruvate + CO2 + NADPH in the cytosol. Malic enzyme (NADP) (EC 1.1.1.40), no gene assigned.
- H2O + Diphosphate => H+ + 2 Phosphate in the cytosol. Inorganic diphosphatase (EC 3.6.1.1), no gene assigned.
- CO2 + H2O + Phosphoenolpyruvate => H+ + Phosphate + Oxaloacetate in the cytosol. Phosphoenolpyruvate carboxylase (EC 4.1.1.31), no gene assigned.
- ATP C10H12N5O13P3 + Oxaloacetate => CO2 + ADP C10H12N5O10P2 + Phosphoenolpyruvate in the cytosol. Phosphoenolpyruvate carboxykinase (EC 4.1.1.49), no gene assigned.